Methionine and cysteine metabolism in Citrobacter amalonaticus Y19
Subsystem of AGORA 1.03 Citrobacter amalonaticus Y19, a genome-scale metabolic model of Citrobacter amalonaticus Y19. It holds 24 reactions and 25 genes.

1. homoserine O-succinyltransferase (HSST), EC 2.3.1.46
   L-homoserine + Succinyl-CoA => Coenzyme A + O-Succinyl-L-homoserine  (cytosol)
   Genes: g.240294.CDS.4920

2. O-succinylhomoserine lyase reversible (SHSL1r)
   L-cysteine + O-Succinyl-L-homoserine <=> L-cystathionine + proton + Succinate  (cytosol)
   Genes: g.240294.CDS.1515

3. cystathionine b-lyase (CYSTL), EC 4.4.1.8
   L-cystathionine + Water => L-homocysteine + Ammonium + pyruvate  (cytosol)
   Genes: g.240294.CDS.2157 or g.240294.CDS.938

4. Adenosylhomocysteinase (AHC)
   S-Adenosyl-L-homocysteine + Water <=> Adenosine + L-homocysteine  (cytosol)
   Genes: g.240294.CDS.4163

5. homocysteine S-methyltransferase (HCYSMT), EC 2.1.1, 2.1.1.10
   S-Adenosyl-L-methionine + L-homocysteine => S-Adenosyl-L-homocysteine + proton + L-methionine  (cytosol)
   Genes: g.240294.CDS.4324

6. Methyltransferase (5MTHCYST)
   5 Methyltetrahydropteroyltri L glutamate + S-Adenosyl-L-homocysteine + proton <=> S-Adenosyl-L-methionine + Tetrahydropteroyltri L glutamate  (cytosol)
   Genes: g.240294.CDS.3754

7. S-adenosylhomocysteine nucleosidase reversible (AHCYSNS_r), EC 3.2.2.9
   S-Adenosyl-L-homocysteine + Water <=> Adenine + S-Ribosyl-L-homocysteine  (cytosol)
   Genes: g.240294.CDS.3247 and g.240294.CDS.3247

8. S-ribosylhomocysteine cleavage enzyme (RHCCE), EC 4.4.1.21
   S-Ribosyl-L-homocysteine => 4,5-dihydroxy-2,3-pentanedione + L-homocysteine  (cytosol)
   Genes: g.240294.CDS.2008

9. Homocysteine Methyltransferase (HCYSMT2), EC 2.1.1.10
   L-homocysteine + S-Methyl-L-methionine => proton + 2 L-methionine  (cytosol)
   Genes: g.240294.CDS.4324

10. Methionine Adenosyltransferase (METAT), EC 2.5.1.6
   ATP + Water + L-methionine => S-Adenosyl-L-methionine + hydrogenphosphate + Diphosphate  (cytosol)
   Genes: g.240294.CDS.966

11. methionine g lyase (METGL), EC 4.4.1.11
   Water + L-methionine => 2-Oxobutanoate + Methanethiol + Ammonium  (cytosol)
   Genes: g.240294.CDS.3479

12. O-succinylhomoserine lyase (elimination), reversible (SHSL4r), EC 2.5.1.48, 4.2.99.9, 4.3.1
   Water + O-Succinyl-L-homoserine <=> 2-Oxobutanoate + proton + Ammonium + Succinate  (cytosol)
   Genes: g.240294.CDS.1515

13. Methionine Synthase (METS), EC 2.1.1.13
   5-Methyltetrahydrofolate + L-homocysteine => proton + L-methionine + 5,6,7,8-Tetrahydrofolate  (cytosol)
   Genes: g.240294.CDS.4318

14. 5 methyltetrahydropteroyltriglutamate homocysteine S methyltransferase (MTHPTGHM)
   5 Methyltetrahydropteroyltri L glutamate + L-homocysteine => L-methionine + Tetrahydropteroyltri L glutamate  (cytosol)
   Genes: g.240294.CDS.3754

15. 3-Mercaptolactate:NAD+ Oxidoreductase (MCLOR)
   3-Mercaptolactate + Nicotinamide adenine dinucleotide <=> proton + 3-mercaptopyruvate + Nicotinamide adenine dinucleotide - reduced  (cytosol)
   Genes: g.240294.CDS.3070

16. 3-Mercaptopyruvate Sulfurtransferase (MCPST), EC 2.8.1.2
   hydrogen cyanide + 3-mercaptopyruvate => proton + pyruvate + thiocyanate  (cytosol)
   Genes: g.240294.CDS.4106

17. RE3009C
   Phosphoadenosine phosphosulfate + Reduced thioredoxin => 2 proton + adenosine 3,5-bismonophosphate(4-) + Sulfite + Oxidized thioredoxin  (cytosol)
   Genes: unknown gene and g.240294.CDS.4366

18. cysteine synthase (Thiosulfate) (CYSS3r)
   O-Acetyl-L-serine + Reduced thioredoxin + thiosulfate(2-) <=> acetate + L-cysteine + proton + Sulfite + Oxidized thioredoxin  (cytosol)
   Genes: g.240294.CDS.4688

19. Cysteine Desulfhydrase (CYSDS), EC 4.4.1.1, 4.4.1.28, 4.4.1.8
   L-cysteine + Water => Hydrogen sulfide + Ammonium + pyruvate  (cytosol)
   Genes: g.240294.CDS.2157 or g.240294.CDS.938

20. cysteine synthase (CYSS), EC 2.5.1.47, 2.5.1.65
   O-Acetyl-L-serine + Hydrogen sulfide => acetate + L-cysteine + proton  (cytosol)
   Genes: g.240294.CDS.4688 or (g.240294.CDS.3503 or g.240294.CDS.4497)

21. O-Acetyl-L-homoserine succinate-lyase (adding cysteine) (METB1), EC 2.5.1.48
   O-Acetyl-L-homoserine + L-cysteine => acetate + L-cystathionine + proton  (cytosol)
   Genes: g.240294.CDS.1515

22. sulfite reductase (NADPH2) (SULR), EC 1.8.1.2
   3 Water + Hydrogen sulfide + 3 Nicotinamide adenine dinucleotide phosphate <=> 5 proton + 3 Nicotinamide adenine dinucleotide phosphate - reduced + Sulfite  (cytosol)
   Genes: g.240294.CDS.4631 and g.240294.CDS.4476

23. Serine acetyltransferase (EC 2.3.1.30) (SERATi)
   Acetyl-CoA + L-serine => O-Acetyl-L-serine + Coenzyme A  (cytosol)
   Genes: g.240294.CDS.2884 or g.240294.CDS.3817

24. L-Serine Ammonia-Lyase Ec:4.3.1.17 (r0060)
   L-serine => Ammonium + pyruvate  (cytosol)
   Genes: (g.240294.CDS.585 or g.240294.CDS.1755 or g.240294.CDS.1133) and (g.240294.CDS.585 or g.240294.CDS.1755 or g.240294.CDS.1133)

Genes: g.240294.CDS.3754, g.240294.CDS.4163, g.240294.CDS.3247, g.240294.CDS.2157, g.240294.CDS.938, g.240294.CDS.4688, g.240294.CDS.3503, g.240294.CDS.4497, g.240294.CDS.4324, g.240294.CDS.4920, g.240294.CDS.3070, g.240294.CDS.4106, g.240294.CDS.966, g.240294.CDS.1515, g.240294.CDS.3479, g.240294.CDS.4318, g.240294.CDS.4366, g.240294.CDS.2008, g.240294.CDS.2884, g.240294.CDS.3817, g.240294.CDS.4631, g.240294.CDS.4476, g.240294.CDS.585, g.240294.CDS.1755, g.240294.CDS.1133